bin90.mdl (vicru93/Community-scale-metabolic-modelling-in-AD): Phenylalanine, tyrosine and tryptophan biosynthesis
Organism: an organism or community that the file does not name
17 reactions and 28 genes.
The model file names no subsystems; reactions are grouped by the subsystem or pathway that their identifiers have in BiGG, VMH, KEGG or MetaCyc, so a group may be only a fragment of its pathway.

reaction | equation | compartment | EC | gene rule | PMID
(1S,2R)-1-C-(indol-3-yl)glycerol 3-phosphate D-glyceraldehyde-3-phosphate-lyase | Indoleglycerol phosphate ⇌ Glyceraldehyde3-phosphate + indol | cytosol | 4.1.2.8, 4.2.1.20 | bin90.fa_assembly.RAST.CDS.2010_mRNA and bin90.fa_assembly.RAST.CDS.2010 | -
L-serine hydro-lyase (adding indole; L-tryptophan-forming) | L-Serine + indol → H2O + L-Tryptophan | cytosol | 4.2.1.122, 4.2.1.20 | bin90.fa_assembly.RAST.CDS.2010_mRNA and bin90.fa_assembly.RAST.CDS.2010 | -
ATP:shikimate 3-phosphotransferase | ATP + Shikimate → ADP + H+ + 3-phosphoshikimate | cytosol | 2.7.1.71 | bin90.fa_assembly.RAST.CDS.586_mRNA and bin90.fa_assembly.RAST.CDS.586 | -
Phosphoenolpyruvate:3-phosphoshikimate 5-O-(1-carboxyvinyl)-transferase | Phosphoenolpyruvate + 3-phosphoshikimate ⇌ Phosphate + 5-O--1-Carboxyvinyl-3-phosphoshikimate | cytosol | 2.5.1.19 | bin90.fa_assembly.RAST.CDS.2260_mRNA and bin90.fa_assembly.RAST.CDS.2260 | -
5-O-(1-Carboxyvinyl)-3-phosphoshikimate phosphate-lyase (chorismate-forming) | 5-O--1-Carboxyvinyl-3-phosphoshikimate → Phosphate + Chorismate | cytosol | 4.2.3.5 | bin90.fa_assembly.RAST.CDS.2139_mRNA and bin90.fa_assembly.RAST.CDS.2139 | -
Chorismate pyruvate-lyase (amino-accepting) | L-Glutamine + Chorismate → Pyruvate + L-Glutamate + H+ + Anthranilate | cytosol | 4.1.3.27 | bin90.fa_assembly.RAST.CDS.2005_mRNA and bin90.fa_assembly.RAST.CDS.2006 and bin90.fa_assembly.RAST.CDS.2005 | -
N-(5-Phospho-D-ribosyl)anthranilate:pyrophosphate phosphoribosyl-transferase | Anthranilate + PRPP → PPi + H+ + N-5-phosphoribosyl-anthranilate | cytosol | 2.4.2.18 | bin90.fa_assembly.RAST.CDS.2007 and bin90.fa_assembly.RAST.CDS.2007_mRNA | -
N-(5-Phospho-beta-D-ribosyl)anthranilate ketol-isomerase | N-5-phosphoribosyl-anthranilate ⇌ 1-(2-carboxyphenylamino)-1-deoxyribulose 5-phosphate | cytosol | 5.3.1.24 | bin90.fa_assembly.RAST.CDS.2009 and bin90.fa_assembly.RAST.CDS.2009_mRNA | -
chorismate pyruvate-lyase (amino-accepting; anthranilate-forming) | NH3 + Chorismate → H2O + Pyruvate + H+ + Anthranilate | cytosol | 4.1.3.27 | bin90.fa_assembly.RAST.CDS.2005_mRNA and bin90.fa_assembly.RAST.CDS.2006 and bin90.fa_assembly.RAST.CDS.2005 | -
Chorismate pyruvatemutase | Chorismate → Prephenate | cytosol | 5.4.99.5 | - | -
Prephenate:NAD+ oxidoreductase(decarboxylating) | NAD + Prephenate → NADH + CO2 + p-hydroxyphenylpyruvate | cytosol | 1.3.1.12 | bin90.fa_assembly.RAST.CDS.2260_mRNA and bin90.fa_assembly.RAST.CDS.2260 | -
L-arogenate:2-oxoglutarate aminotransferase | Oxaloacetate + Pretyrosine ⇌ L-Aspartate + Prephenate | cytosol | 2.6.1.57, 2.6.1.78 | bin90.fa_assembly.RAST.CDS.2316_mRNA and bin90.fa_assembly.RAST.CDS.2316 | -
prephenate hydro-lyase (decarboxylating; phenylpyruvate-forming) | H+ + Prephenate → H2O + CO2 + Phenylpyruvate | cytosol | 4.2.1.51, 4.2.1.91 | - | -
Shikimate:NADP+ 3-oxidoreductase | NADP + Shikimate ⇌ NADPH + H+ + 3-Dehydroshikimate | cytosol | 1.1.1.25, 1.1.1.282 | bin90.fa_assembly.RAST.CDS.2427 and bin90.fa_assembly.RAST.CDS.529 and bin90.fa_assembly.RAST.CDS.2427_mRNA | -
Phosphoenolpyruvate:D-erythrose-4-phosphate C-(1-carboxyvinyl)transferase (phosphate hydrolysing, 2-carboxy-2-oxoethyl-forming) | H2O + Phosphoenolpyruvate + D-Erythrose4-phosphate → Phosphate + DAHP | cytosol | 4.1.2.15, 2.5.1.54 | bin90.fa_assembly.RAST.CDS.1950_mRNA and bin90.fa_assembly.RAST.CDS.2262_mRNA and bin90.fa_assembly.RAST.CDS.1950 and bin90.fa_assembly.RAST.CDS.2262 | -
2-Dehydro-3-deoxy-D-arabino-heptonate 7-phosphate phosphate-lyase (cyclyzing) | DAHP → Phosphate + 5-Dehydroquinate | cytosol | 4.2.3.4 | bin90.fa_assembly.RAST.CDS.528_mRNA and bin90.fa_assembly.RAST.CDS.528 and bin90.fa_assembly.RAST.CDS.117_mRNA and bin90.fa_assembly.RAST.CDS.117 | -
3-Dehydroquinate hydro-lyase | 5-Dehydroquinate → H2O + 3-Dehydroshikimate | cytosol | 4.2.1.10 | bin90.fa_assembly.RAST.CDS.529 | -

Genes: bin90.fa_assembly.RAST.CDS.2010_mRNA, bin90.fa_assembly.RAST.CDS.2010, bin90.fa_assembly.RAST.CDS.586_mRNA, bin90.fa_assembly.RAST.CDS.586, bin90.fa_assembly.RAST.CDS.2260_mRNA, bin90.fa_assembly.RAST.CDS.2260, bin90.fa_assembly.RAST.CDS.528_mRNA, bin90.fa_assembly.RAST.CDS.528, bin90.fa_assembly.RAST.CDS.117_mRNA, bin90.fa_assembly.RAST.CDS.117, bin90.fa_assembly.RAST.CDS.2005_mRNA, bin90.fa_assembly.RAST.CDS.2006, bin90.fa_assembly.RAST.CDS.2005, bin90.fa_assembly.RAST.CDS.2427, bin90.fa_assembly.RAST.CDS.529, bin90.fa_assembly.RAST.CDS.2427_mRNA, bin90.fa_assembly.RAST.CDS.2139_mRNA, bin90.fa_assembly.RAST.CDS.2139, bin90.fa_assembly.RAST.CDS.2316_mRNA, bin90.fa_assembly.RAST.CDS.2316, bin90.fa_assembly.RAST.CDS.2009, bin90.fa_assembly.RAST.CDS.2009_mRNA, bin90.fa_assembly.RAST.CDS.2007, bin90.fa_assembly.RAST.CDS.2007_mRNA, bin90.fa_assembly.RAST.CDS.1950_mRNA, bin90.fa_assembly.RAST.CDS.2262_mRNA, bin90.fa_assembly.RAST.CDS.1950, bin90.fa_assembly.RAST.CDS.2262